AGORA2 Lactobacillus gasseri SJ 9E US: Vitamin A metabolism
Organism: Lactobacillus gasseri SJ 9E US
4 reactions and 6 genes.
Reactions are grouped by the subsystem they have in other AGORA2 strains.

reaction | equation | compartment | EC | gene rule | PMID
RDH1: Retinol Dehydrogenase (All-Trans) | NAD+ + All-trans-Retinol ⇌ H+ + NADH + All-trans-Retinal | cytoplasm | 1.1.1.1, 1.1.1.105 | WP_035426686.1 or HMPREF0516_RS04680 or HMPREF0516_RS08325 | -
RETI1: Retinol Isomerase (11-Cis) | All-trans-Retinol ⇌ 11-cis-retinol | cytoplasm | 5.2.1.7 | WP_003647014.1 | -
HMR_6671: Long-Chain-Alcohol O-Fatty-Acyltransferase | Palmitoyl-CoA (n-C16:0CoA) + 11-cis-retinol ⇌ 11-Cis-Retinyl-Palmitate + CoA | cytoplasm | 2.3.1.75, 2.3.1.76, 2.3.1.135 | WP_003651464.1 or HMPREF0516_RS03545 | -
RTNLAT: Acyl-CoA:retinol O-acyltransferase | Acyl coenzyme A + All-trans-Retinol ⇌ Retinyl Ester + CoA + H+ | cytoplasm | - | HMPREF0516_RS03545 or WP_003651464.1 | -